One subsystem of AGORA2 Salmonella enterica subsp enterica serovar Agona str 48 E 08, a genome-scale metabolic model of Salmonella enterica subsp enterica serovar Agona str 48 E 08, version 2.01: 4 reactions and 6 genes.

1. 3alpha,7alpha,24-trihydroxy-5beta-cholestanoyl-CoA oxidoreductase (NAD)
   25(S)-trihydroxycoprostanoyl-CoA + Nicotinamide adenine dinucleotide <=> 3a,7a-Dihydroxy-5b-24-oxocholestanoyl-CoA + proton + Nicotinamide adenine dinucleotide - reduced  (cytosol)
   Genes: SA48_RS07795 or SA48_RS24865

2. cholesterol ester acylhydrolase
   Water + cholesterol ester <=> R total 2 position + cholesterol + proton  (cytosol)
   Genes: WP_000210991.1

3. 11-Deoxycorticosterone ketol-isomerase
   11-deoxycorticosterone <=> 20-Hydroxy-3-oxopregn-4-en-21-al  (cytosol)
   Genes: SA48_RS10680 or WP_000724126.1

4. Steryl-Sulfatase, EC 3.1.6.2
   3beta-hydroxyandrost-5-en-17-one 3-sulfate(1-) + Water => 3beta-hydroxyandrost-5-en-17-one + proton + sulfate  (cytosol)
   Genes: SA48_RS11890
   KEGG R03404; MetaNetX MNXR104605

Subsystem: Steroid metabolism